One subsystem of tarmodelspmobe2 (hongzhonglu/AlphaGEM), a genome-scale metabolic model of an organism or community that the file does not name: 78 reactions.

reaction | equation | compartment | EC | gene rule | PMID
laurate transport, ER membrane-lipid particle | laurate [erm] <-> laurate [lp] | several | - | - | -
myristate transport, ER membrane-lipid particle | myristate [erm] <-> myristate [lp] | several | - | - | -
lignoceric acid transport, ER membrane-lipid particle | lignoceric acid [erm] <-> lignoceric acid [lp] | several | - | - | -
cerotic acid transport, ER membrane-lipid particle | cerotic acid [erm] <-> cerotic acid [lp] | several | - | - | -
TAG (1-16:0, 2-16:1, 3-16:0) transport, ER membrane-lipid particle | triglyceride (1-16:0, 2-16:1, 3-16:0) [erm] <-> triglyceride (1-16:0, 2-16:1, 3-16:0) [lp] | several | - | - | -
TAG (1-16:0, 2-16:1, 3-16:1) transport, ER membrane-lipid particle | triglyceride (1-16:0, 2-16:1, 3-16:1) [erm] <-> triglyceride (1-16:0, 2-16:1, 3-16:1) [lp] | several | - | - | -
TAG (1-16:0, 2-16:1, 3-18:0) transport, ER membrane-lipid particle | triglyceride (1-16:0, 2-16:1, 3-18:0) [erm] <-> triglyceride (1-16:0, 2-16:1, 3-18:0) [lp] | several | - | - | -
TAG (1-16:0, 2-16:1, 3-18:1) transport, ER membrane-lipid particle | triglyceride (1-16:0, 2-16:1, 3-18:1) [erm] <-> triglyceride (1-16:0, 2-16:1, 3-18:1) [lp] | several | - | - | -
TAG (1-16:1, 2-16:1, 3-16:0) transport, ER membrane-lipid particle | triglyceride (1-16:1, 2-16:1, 3-16:0) [erm] <-> triglyceride (1-16:1, 2-16:1, 3-16:0) [lp] | several | - | - | -
TAG (1-16:1, 2-16:1, 3-16:1) transport, ER membrane-lipid particle | triglyceride (1-16:1, 2-16:1, 3-16:1) [erm] <-> triglyceride (1-16:1, 2-16:1, 3-16:1) [lp] | several | - | - | -
TAG (1-16:1, 2-16:1, 3-18:0) transport, ER membrane-lipid particle | triglyceride (1-16:1, 2-16:1, 3-18:0) [erm] <-> triglyceride (1-16:1, 2-16:1, 3-18:0) [lp] | several | - | - | -
TAG (1-16:1, 2-16:1, 3-18:1) transport, ER membrane-lipid particle | triglyceride (1-16:1, 2-16:1, 3-18:1) [erm] <-> triglyceride (1-16:1, 2-16:1, 3-18:1) [lp] | several | - | - | -
TAG (1-18:0, 2-16:1, 3-16:0) transport, ER membrane-lipid particle | triglyceride (1-18:0, 2-16:1, 3-16:0) [erm] <-> triglyceride (1-18:0, 2-16:1, 3-16:0) [lp] | several | - | - | -
TAG (1-18:0, 2-16:1, 3-16:1) transport, ER membrane-lipid particle | triglyceride (1-18:0, 2-16:1, 3-16:1) [erm] <-> triglyceride (1-18:0, 2-16:1, 3-16:1) [lp] | several | - | - | -
TAG (1-18:0, 2-16:1, 3-18:0) transport, ER membrane-lipid particle | triglyceride (1-18:0, 2-16:1, 3-18:0) [erm] <-> triglyceride (1-18:0, 2-16:1, 3-18:0) [lp] | several | - | - | -
TAG (1-18:0, 2-16:1, 3-18:1) transport, ER membrane-lipid particle | triglyceride (1-18:0, 2-16:1, 3-18:1) [erm] <-> triglyceride (1-18:0, 2-16:1, 3-18:1) [lp] | several | - | - | -
TAG (1-18:1, 2-16:1, 3-16:0) transport, ER membrane-lipid particle | triglyceride (1-18:1, 2-16:1, 3-16:0) [erm] <-> triglyceride (1-18:1, 2-16:1, 3-16:0) [lp] | several | - | - | -
TAG (1-18:1, 2-16:1, 3-16:1) transport, ER membrane-lipid particle | triglyceride (1-18:1, 2-16:1, 3-16:1) [erm] <-> triglyceride (1-18:1, 2-16:1, 3-16:1) [lp] | several | - | - | -
TAG (1-18:1, 2-16:1, 3-18:0) transport, ER membrane-lipid particle | triglyceride (1-18:1, 2-16:1, 3-18:0) [erm] <-> triglyceride (1-18:1, 2-16:1, 3-18:0) [lp] | several | - | - | -
TAG (1-18:1, 2-16:1, 3-18:1) transport, ER membrane-lipid particle | triglyceride (1-18:1, 2-16:1, 3-18:1) [erm] <-> triglyceride (1-18:1, 2-16:1, 3-18:1) [lp] | several | - | - | -
TAG (1-16:0, 2-18:1, 3-16:0) transport, ER membrane-lipid particle | triglyceride (1-16:0, 2-18:1, 3-16:0) [erm] <-> triglyceride (1-16:0, 2-18:1, 3-16:0) [lp] | several | - | - | -
TAG (1-16:0, 2-18:1, 3-16:1) transport, ER membrane-lipid particle | triglyceride (1-16:0, 2-18:1, 3-16:1) [erm] <-> triglyceride (1-16:0, 2-18:1, 3-16:1) [lp] | several | - | - | -
TAG (1-16:0, 2-18:1, 3-18:0) transport, ER membrane-lipid particle | triglyceride (1-16:0, 2-18:1, 3-18:0) [erm] <-> triglyceride (1-16:0, 2-18:1, 3-18:0) [lp] | several | - | - | -
TAG (1-16:0, 2-18:1, 3-18:1) transport, ER membrane-lipid particle | triglyceride (1-16:0, 2-18:1, 3-18:1) [erm] <-> triglyceride (1-16:0, 2-18:1, 3-18:1) [lp] | several | - | - | -
TAG (1-16:1, 2-18:1, 3-16:0) transport, ER membrane-lipid particle | triglyceride (1-16:1, 2-18:1, 3-16:0) [erm] <-> triglyceride (1-16:1, 2-18:1, 3-16:0) [lp] | several | - | - | -
TAG (1-16:1, 2-18:1, 3-16:1) transport, ER membrane-lipid particle | triglyceride (1-16:1, 2-18:1, 3-16:1) [erm] <-> triglyceride (1-16:1, 2-18:1, 3-16:1) [lp] | several | - | - | -
TAG (1-16:1, 2-18:1, 3-18:0) transport, ER membrane-lipid particle | triglyceride (1-16:1, 2-18:1, 3-18:0) [erm] <-> triglyceride (1-16:1, 2-18:1, 3-18:0) [lp] | several | - | - | -
TAG (1-16:1, 2-18:1, 3-18:1) transport, ER membrane-lipid particle | triglyceride (1-16:1, 2-18:1, 3-18:1) [erm] <-> triglyceride (1-16:1, 2-18:1, 3-18:1) [lp] | several | - | - | -
TAG (1-18:0, 2-18:1, 3-16:0) transport, ER membrane-lipid particle | triglyceride (1-18:0, 2-18:1, 3-16:0) [erm] <-> triglyceride (1-18:0, 2-18:1, 3-16:0) [lp] | several | - | - | -
TAG (1-18:0, 2-18:1, 3-16:1) transport, ER membrane-lipid particle | triglyceride (1-18:0, 2-18:1, 3-16:1) [erm] <-> triglyceride (1-18:0, 2-18:1, 3-16:1) [lp] | several | - | - | -
TAG (1-18:0, 2-18:1, 3-18:0) transport, ER membrane-lipid particle | triglyceride (1-18:0, 2-18:1, 3-18:0) [erm] <-> triglyceride (1-18:0, 2-18:1, 3-18:0) [lp] | several | - | - | -
TAG (1-18:0, 2-18:1, 3-18:1) transport, ER membrane-lipid particle | triglyceride (1-18:0, 2-18:1, 3-18:1) [erm] <-> triglyceride (1-18:0, 2-18:1, 3-18:1) [lp] | several | - | - | -
TAG (1-18:1, 2-18:1, 3-16:0) transport, ER membrane-lipid particle | triglyceride (1-18:1, 2-18:1, 3-16:0) [erm] <-> triglyceride (1-18:1, 2-18:1, 3-16:0) [lp] | several | - | - | -
TAG (1-18:1, 2-18:1, 3-16:1) transport, ER membrane-lipid particle | triglyceride (1-18:1, 2-18:1, 3-16:1) [erm] <-> triglyceride (1-18:1, 2-18:1, 3-16:1) [lp] | several | - | - | -
TAG (1-18:1, 2-18:1, 3-18:0) transport, ER membrane-lipid particle | triglyceride (1-18:1, 2-18:1, 3-18:0) [erm] <-> triglyceride (1-18:1, 2-18:1, 3-18:0) [lp] | several | - | - | -
TAG (1-18:1, 2-18:1, 3-18:1) transport, ER membrane-lipid particle | triglyceride (1-18:1, 2-18:1, 3-18:1) [erm] <-> triglyceride (1-18:1, 2-18:1, 3-18:1) [lp] | several | - | - | -
episterol transport, ER membrane-lipid particle | episterol [erm] <-> episterol [lp] | several | - | - | -
fecosterol transport, ER membrane-lipid particle | fecosterol [erm] <-> fecosterol [lp] | several | - | - | -
lanosterol transport, ER membrane-lipid particle | lanosterol [erm] <-> lanosterol [lp] | several | - | - | -
zymosterol transport, ER membrane-lipid particle | zymosterol [erm] <-> zymosterol [lp] | several | - | - | -
ergosteryl palmitoleate transport, ER membrane-lipid particle | ergosteryl palmitoleate [erm] <-> ergosteryl palmitoleate [lp] | several | - | - | -
ergosteryl oleate transport, ER membrane-lipid particle | ergosteryl oleate [erm] <-> ergosteryl oleate [lp] | several | - | - | -
episteryl palmitoleate transport, ER membrane-lipid particle | episteryl palmitoleate [erm] <-> episteryl palmitoleate [lp] | several | - | - | -
episteryl oleate transport, ER membrane-lipid particle | episteryl oleate [erm] <-> episteryl oleate [lp] | several | - | - | -
fecosteryl palmitoleate transport, ER membrane-lipid particle | fecosteryl palmitoleate [erm] <-> fecosteryl palmitoleate [lp] | several | - | - | -
fecosteryl oleate transport, ER membrane-lipid particle | fecosteryl oleate [erm] <-> fecosteryl oleate [lp] | several | - | - | -
lanosteryl palmitoleate transport, ER membrane-lipid particle | lanosteryl palmitoleate [erm] <-> lanosteryl palmitoleate [lp] | several | - | - | -
lanosteryl oleate transport, ER membrane-lipid particle | lanosteryl oleate [erm] <-> lanosteryl oleate [lp] | several | - | - | -
zymosteryl palmitoleate transport, ER membrane-lipid particle | zymosteryl palmitoleate [erm] <-> zymosteryl palmitoleate [lp] | several | - | - | -
zymosteryl oleate transport, ER membrane-lipid particle | zymosteryl oleate [erm] <-> zymosteryl oleate [lp] | several | - | - | -
phosphatidylcholine (1-16:0, 2-16:1) transport, ER membrane-lipid particle | phosphatidylcholine (1-16:0, 2-16:1) [erm] <-> phosphatidylcholine (1-16:0, 2-16:1) [lp] | several | - | - | -
phosphatidylcholine (1-16:1, 2-16:1) transport, ER membrane-lipid particle | phosphatidylcholine (1-16:1, 2-16:1) [erm] <-> phosphatidylcholine (1-16:1, 2-16:1) [lp] | several | - | - | -
phosphatidylcholine (1-18:0, 2-16:1) transport, ER membrane-lipid particle | phosphatidylcholine (1-18:0, 2-16:1) [erm] <-> phosphatidylcholine (1-18:0, 2-16:1) [lp] | several | - | - | -
phosphatidylcholine (1-18:1, 2-16:1) transport, ER membrane-lipid particle | phosphatidylcholine (1-18:1, 2-16:1) [erm] <-> phosphatidylcholine (1-18:1, 2-16:1) [lp] | several | - | - | -
phosphatidylcholine (1-16:0, 2-18:1) transport, ER membrane-lipid particle | phosphatidylcholine (1-16:0, 2-18:1) [erm] <-> phosphatidylcholine (1-16:0, 2-18:1) [lp] | several | - | - | -
phosphatidylcholine (1-16:1, 2-18:1) transport, ER membrane-lipid particle | phosphatidylcholine (1-16:1, 2-18:1) [erm] <-> phosphatidylcholine (1-16:1, 2-18:1) [lp] | several | - | - | -
phosphatidylcholine (1-18:0, 2-18:1) transport, ER membrane-lipid particle | phosphatidylcholine (1-18:0, 2-18:1) [erm] <-> phosphatidylcholine (1-18:0, 2-18:1) [lp] | several | - | - | -
phosphatidylcholine (1-18:1, 2-18:1) transport, ER membrane-lipid particle | phosphatidylcholine (1-18:1, 2-18:1) [erm] <-> phosphatidylcholine (1-18:1, 2-18:1) [lp] | several | - | - | -
phosphatidylethanolamine (1-16:0, 2-16:1) transport, ER membrane-lipid particle | phosphatidylethanolamine (1-16:0, 2-16:1) [erm] <-> phosphatidylethanolamine (1-16:0, 2-16:1) [lp] | several | - | - | -
phosphatidylethanolamine (1-16:1, 2-16:1) transport, ER membrane-lipid particle | phosphatidylethanolamine (1-16:1, 2-16:1) [erm] <-> phosphatidylethanolamine (1-16:1, 2-16:1) [lp] | several | - | - | -
phosphatidylethanolamine (1-18:0, 2-16:1) transport, ER membrane-lipid particle | phosphatidylethanolamine (1-18:0, 2-16:1) [erm] <-> phosphatidylethanolamine (1-18:0, 2-16:1) [lp] | several | - | - | -
phosphatidylethanolamine (1-18:1, 2-16:1) transport, ER membrane-lipid particle | phosphatidylethanolamine (1-18:1, 2-16:1) [erm] <-> phosphatidylethanolamine (1-18:1, 2-16:1) [lp] | several | - | - | -
phosphatidylethanolamine (1-16:0, 2-18:1) transport, ER membrane-lipid particle | phosphatidylethanolamine (1-16:0, 2-18:1) [erm] <-> phosphatidylethanolamine (1-16:0, 2-18:1) [lp] | several | - | - | -
phosphatidylethanolamine (1-16:1, 2-18:1) transport, ER membrane-lipid particle | phosphatidylethanolamine (1-16:1, 2-18:1) [erm] <-> phosphatidylethanolamine (1-16:1, 2-18:1) [lp] | several | - | - | -
phosphatidylethanolamine (1-18:0, 2-18:1) transport, ER membrane-lipid particle | phosphatidylethanolamine (1-18:0, 2-18:1) [erm] <-> phosphatidylethanolamine (1-18:0, 2-18:1) [lp] | several | - | - | -
phosphatidylethanolamine (1-18:1, 2-18:1) transport, ER membrane-lipid particle | phosphatidylethanolamine (1-18:1, 2-18:1) [erm] <-> phosphatidylethanolamine (1-18:1, 2-18:1) [lp] | several | - | - | -
1-acylglycerophosphocholine (16:0) transport, ER membrane-lipid particle | 1-acylglycerophosphocholine (16:0) [erm] <-> 1-acylglycerophosphocholine (16:0) [lp] | several | - | - | -
1-acylglycerophosphocholine (16:1) transport, ER membrane-lipid particle | 1-acylglycerophosphocholine (16:1) [erm] <-> 1-acylglycerophosphocholine (16:1) [lp] | several | - | - | -
1-acylglycerophosphocholine (18:0) transport, ER membrane-lipid particle | 1-acylglycerophosphocholine (18:0) [erm] <-> 1-acylglycerophosphocholine (18:0) [lp] | several | - | - | -
1-acylglycerophosphocholine (18:1) transport, ER membrane-lipid particle | 1-acylglycerophosphocholine (18:1) [erm] <-> 1-acylglycerophosphocholine (18:1) [lp] | several | - | - | -
1-acylglycerophosphoethanolamine (16:0) transport, ER membrane-lipid particle | 1-acylglycerophosphoethanolamine (16:0) [erm] <-> 1-acylglycerophosphoethanolamine (16:0) [lp] | several | - | - | -
1-acylglycerophosphoethanolamine (16:1) transport, ER membrane-lipid particle | 1-acylglycerophosphoethanolamine (16:1) [erm] <-> 1-acylglycerophosphoethanolamine (16:1) [lp] | several | - | - | -
1-acylglycerophosphoethanolamine (18:0) transport, ER membrane-lipid particle | 1-acylglycerophosphoethanolamine (18:0) [erm] <-> 1-acylglycerophosphoethanolamine (18:0) [lp] | several | - | - | -
1-acylglycerophosphoethanolamine (18:1) transport, ER membrane-lipid particle | 1-acylglycerophosphoethanolamine (18:1) [erm] <-> 1-acylglycerophosphoethanolamine (18:1) [lp] | several | - | - | -
phosphatidate (1-16:0, 2-18:1) transport, lipid particle-ER membrane | phosphatidate (1-16:0, 2-18:1) [lp] <-> phosphatidate (1-16:0, 2-18:1) [erm] | several | - | - | -
phosphatidate (1-16:1, 2-18:1) transport, lipid particle-ER membrane | phosphatidate (1-16:1, 2-18:1) [lp] <-> phosphatidate (1-16:1, 2-18:1) [erm] | several | - | - | -
phosphatidate (1-18:0, 2-18:1) transport, lipid particle-ER membrane | phosphatidate (1-18:0, 2-18:1) [lp] <-> phosphatidate (1-18:0, 2-18:1) [erm] | several | - | - | -
phosphatidate (1-18:1, 2-18:1) transport, lipid particle-ER membrane | phosphatidate (1-18:1, 2-18:1) [lp] <-> phosphatidate (1-18:1, 2-18:1) [erm] | several | - | - | -

Subsystem: Transport [erm, lp]